# Biosynthesis of cofactors - Paenibacillus rhizovicinus (part 2 of 2)
KEGG pathway prz01240
Organism: Paenibacillus rhizovicinus (Prokaryotes > Bacteria > Bacilli > Paenibacillus)
Projected from a reference pathway through KEGG orthologs, so not all of it need apply to this organism.

Pimeloyl-ACP biosynthesis, BioC-BioH pathway, malonyl-ACP => pimeloyl-ACP (module M00572, partly present)
Step 4: 3-Hydroxyglutaryl-[acp] methyl ester => Enoylglutaryl-[acp] methyl ester. 3-Hydroxyglutaryl-[acp] methyl ester <=> Enoylglutaryl-[acp] methyl ester + H2O (R10117, EC 4.2.1.59). Catalysed by 3-hydroxyacyl-[acyl-carrier-protein] dehydratase: fabZ (GZH47_18300).
Step 5: Enoylglutaryl-[acp] methyl ester => Glutaryl-[acp] methyl ester. Enoylglutaryl-[acp] methyl ester + NADPH + H+ <=> Glutaryl-[acp] methyl ester + NADP+ (R10118, EC 1.3.1.10). Catalysed by enoyl-[acyl-carrier protein] reductase I: fabI (GZH47_12155).
Step 6: Glutaryl-[acp] methyl ester => 3-Ketopimeloyl-[acp] methyl ester. Glutaryl-[acp] methyl ester + Malonyl-[acyl-carrier protein] <=> 3-Ketopimeloyl-[acp] methyl ester + CO2 + Acyl-carrier protein (R10119, EC 2.3.1.179). Catalysed by 3-oxoacyl-[acyl-carrier-protein] synthase II: fabF, GZH47_16890.
Step 7: 3-Ketopimeloyl-[acp] methyl ester => 3-Hydroxypimeloyl-[acp] methyl ester. 3-Ketopimeloyl-[acp] methyl ester + NADPH + H+ <=> 3-Hydroxypimeloyl-[acp] methyl ester + NADP+ (R10120, EC 1.1.1.100). Catalysed by 3-oxoacyl-[acyl-carrier protein] reductase: GZH47_00405, GZH47_03590, fabG, GZH47_06370, GZH47_07665, GZH47_16900, GZH47_17180, GZH47_19220, GZH47_19600, GZH47_22800, GZH47_25065, GZH47_31190.
Step 8: 3-Hydroxypimeloyl-[acp] methyl ester => Enoylpimeloyl-[acp] methyl ester. 3-Hydroxypimeloyl-[acp] methyl ester <=> Enoylpimeloyl-[acp] methyl ester + H2O (R10121, EC 4.2.1.59). Catalysed by 3-hydroxyacyl-[acyl-carrier-protein] dehydratase: fabZ.
Step 9: Enoylpimeloyl-[acp] methyl ester => Pimeloyl-[acyl-carrier protein] methyl ester. Enoylpimeloyl-[acp] methyl ester + NADPH + H+ <=> Pimeloyl-[acyl-carrier protein] methyl ester + NADP+ (R10122, EC 1.3.1.10). Catalysed by enoyl-[acyl-carrier protein] reductase I: fabI.
Step 10: Pimeloyl-[acyl-carrier protein] methyl ester => Pimeloyl-[acyl-carrier protein]. Reaction R09725. No gene is listed for this step.

Siroheme biosynthesis, glutamyl-tRNA => siroheme (module M00846, partly present)
Step 1: L-Glutamyl-tRNA(Glu) => (S)-4-Amino-5-oxopentanoate. Reaction R04109 (GZH47_27370), as in step 1 of module M00926.
Step 2: (S)-4-Amino-5-oxopentanoate => 5-Aminolevulinate. Reaction R02272 (GZH47_12110, hemL), as in step 2 of module M00926.
Step 3: 5-Aminolevulinate => Porphobilinogen. Reaction R00036 (hemB), as in step 3 of module M00926.
Step 4: Porphobilinogen => Hydroxymethylbilane. Reaction R00084 (hemC), as in step 4 of module M00926.
Step 5: Hydroxymethylbilane => Uroporphyrinogen III. Reaction R03165 (GZH47_17775, cobA), as in step 5 of module M00926.
Step 6: Uroporphyrinogen III => Precorrin 2. 2 S-Adenosyl-L-methionine + Uroporphyrinogen III <=> 2 S-Adenosyl-L-homocysteine + Precorrin 2 (R03194, EC 2.1.1.107). Catalysed by uroporphyrin-III C-methyltransferase: cobA (GZH47_17780); uroporphyrinogen III methyltransferase / synthase: cobA.
Step 7: Precorrin 2 => Sirohydrochlorin. Precorrin 2 + NAD+ <=> Sirohydrochlorin + NADH + H+ (R03947, EC 1.3.1.76). Catalysed by precorrin-2 dehydrogenase: GZH47_27380.
Step 8: Sirohydrochlorin => Siroheme. Reaction R02864. No gene is listed for this step.

De novo pyrimidine biosynthesis, glutamine (+ PRPP) => UMP (module M00051, partly present)
Step 1: L-Glutamine => Carbamoyl phosphate. 2 ATP + L-Glutamine + HCO3- + H2O <=> 2 ADP + Orthophosphate + L-Glutamate + Carbamoyl phosphate (R00575, EC 6.3.5.5). Catalysed by carbamoyl-phosphate synthase large subunit: carB (GZH47_05480); carbamoyl-phosphate synthase small subunit: carA (GZH47_05485).
Step 2: Carbamoyl phosphate => N-Carbamoyl-L-aspartate. Carbamoyl phosphate + L-Aspartate <=> Orthophosphate + N-Carbamoyl-L-aspartate (R01397, EC 2.1.3.2). Catalysed by aspartate carbamoyltransferase catalytic subunit: GZH47_05495, pyrB (GZH47_07915).
Step 3: N-Carbamoyl-L-aspartate => (S)-Dihydroorotate. (S)-Dihydroorotate + H2O <=> N-Carbamoyl-L-aspartate (R01993, EC 3.5.2.3). Catalysed by dihydroorotase: GZH47_05490, GZH47_14540.
Step 4: (S)-Dihydroorotate => Orotate. (S)-Dihydroorotate + Quinone <=> Orotate + Hydroquinone (R01868, EC 1.3.5.2). Catalysed by dihydroorotate dehydrogenase: GZH47_27905.
Step 5: Orotate + 5-Phospho-alpha-D-ribose 1-diphosphate => Orotidine 5'-phosphate. Orotidine 5'-phosphate + Diphosphate <=> Orotate + 5-Phospho-alpha-D-ribose 1-diphosphate (R01870, EC 2.4.2.10). Catalysed by orotate phosphoribosyltransferase: GZH47_05470.
Step 6: Orotidine 5'-phosphate => UMP. Orotidine 5'-phosphate <=> UMP + CO2 (R00965, EC 4.1.1.23). Catalysed by orotidine-5'-phosphate decarboxylase: pyrF (GZH47_05475).

Thiamine biosynthesis, prokaryotes, AIR (+ DXP/glycine) => TMP/TPP (module M00895, partly present)
Step 1: Sulfur-carrier protein => Adenylyl-[sulfur-carrier protein]. Reaction R07459. No gene is listed for this step.
Step 2: Adenylyl-[sulfur-carrier protein] => Thiocarboxy-[sulfur-carrier protein]. [Enzyme]-S-sulfanylcysteine + Adenylyl-[sulfur-carrier protein] + Reduced acceptor <=> AMP + Thiocarboxy-[sulfur-carrier protein] + [Enzyme]-cysteine + Acceptor (R07461, EC 2.8.1.4). Catalysed by tRNA uracil 4-sulfurtransferase: thiI (GZH47_05820).
Step 3: New starting compound: Glycine => Iminoglycine. Glycine + Oxygen <=> Iminoglycine + Hydrogen peroxide (R07463, EC 1.4.3.19). Catalysed by glycine oxidase: thiO (GZH47_17695).
Step 4: 1-Deoxy-D-xylulose 5-phosphate + Iminoglycine + Thiocarboxy-[sulfur-carrier protein] => 2-[(2R,5Z)-2-Carboxy-4-methylthiazol-5(2H)-ylidene]ethyl phosphate. 1-Deoxy-D-xylulose 5-phosphate + Iminoglycine + Thiocarboxy-[sulfur-carrier protein] <=> 2-[(2R,5Z)-2-Carboxy-4-methylthiazol-5(2H)-ylidene]ethyl phosphate + Sulfur-carrier protein + 2 H2O (R10247, EC 2.8.1.10). Catalysed by thiazole synthase: GZH47_17690.
Step 5: 2-[(2R,5Z)-2-Carboxy-4-methylthiazol-5(2H)-ylidene]ethyl phosphate => 2-(2-Carboxy-4-methylthiazol-5-yl)ethyl phosphate. Reaction R09977. No gene is listed for this step.
Step 6: New starting compound: Aminoimidazole ribotide => 4-Amino-2-methyl-5-(phosphooxymethyl)pyrimidine. Reaction R03472. No gene is listed for this step.
Step 7: 4-Amino-2-methyl-5-(phosphooxymethyl)pyrimidine => 4-Amino-5-hydroxymethyl-2-methylpyrimidine diphosphate. ATP + 4-Amino-2-methyl-5-(phosphooxymethyl)pyrimidine <=> ADP + 4-Amino-5-hydroxymethyl-2-methylpyrimidine diphosphate (R04509, EC 2.7.4.7). Catalysed by hydroxymethylpyrimidine/phosphomethylpyrimidine kinase: thiD (GZH47_17250).
Step 8: 4-Amino-5-hydroxymethyl-2-methylpyrimidine diphosphate + 2-(2-Carboxy-4-methylthiazol-5-yl)ethyl phosphate => Thiamin monophosphate. 4-Amino-5-hydroxymethyl-2-methylpyrimidine diphosphate + 2-(2-Carboxy-4-methylthiazol-5-yl)ethyl phosphate <=> Thiamin monophosphate + Diphosphate + CO2 (R10712, EC 2.5.1.3). Catalysed by thiamine-phosphate pyrophosphorylase: GZH47_17245, thiE (GZH47_17685).
Step 9: Thiamin monophosphate => Thiamin diphosphate. ATP + Thiamin monophosphate <=> ADP + Thiamin diphosphate (R00617, EC 2.7.4.16). Catalysed by thiamine-monophosphate kinase: GZH47_20885.

NAD biosynthesis, tryptophan => quinolinate => NAD (module M00912, partly present)
Step 1: L-Tryptophan => L-Formylkynurenine. L-Tryptophan + Oxygen <=> L-Formylkynurenine (R00678, EC 1.13.11.11). Catalysed by tryptophan 2,3-dioxygenase: kynA (GZH47_10055).
Step 2: L-Formylkynurenine => L-Kynurenine. L-Formylkynurenine + H2O <=> Formate + L-Kynurenine (R01959, EC 3.5.1.9). Catalysed by arylformamidase: kynB (GZH47_10050).
Step 3: L-Kynurenine => 3-Hydroxy-L-kynurenine. Reaction R01960. No gene is listed for this step.
Step 4: 3-Hydroxy-L-kynurenine => 3-Hydroxyanthranilate. Reaction R02668. No gene is listed for this step.
Step 5: 3-Hydroxyanthranilate => 2-Amino-3-carboxymuconate semialdehyde. Reaction R02665. No gene is listed for this step.
Step 6: 2-Amino-3-carboxymuconate semialdehyde => Quinolinate. Quinolinate + H2O <=> 2-Amino-3-carboxymuconate semialdehyde (R04293). Non-enzymatic.
Step 7: Quinolinate => Nicotinate D-ribonucleotide. Reaction R03348 (nadC), as in step 3 of module M00115.
Step 8: Nicotinate D-ribonucleotide => Deamino-NAD+. Reaction R03005 (GZH47_06245), as in step 4 of module M00115.
Step 9: Deamino-NAD+ => NAD+. Reaction R00189 (nadE), as in step 5 of module M00115.

Menaquinone biosynthesis, futalosine pathway (module M00930, partly present)
Step 1: Chorismate => 3-[(1-Carboxyvinyl)oxy]benzoate. Chorismate <=> 3-[(1-Carboxyvinyl)oxy]benzoate + H2O (R10666, EC 4.2.1.151). Catalysed by chorismate dehydratase: GZH47_04565.
Step 2: 3-[(1-Carboxyvinyl)oxy]benzoate => 6-Amino-6-deoxyfutalosine. S-Adenosyl-L-methionine + 3-[(1-Carboxyvinyl)oxy]benzoate + H2O <=> 6-Amino-6-deoxyfutalosine + L-Methionine + HCO3- (R10667, EC 2.5.1.120). Catalysed by aminodeoxyfutalosine synthase: mqnE (GZH47_07645).
Step 3: 6-Amino-6-deoxyfutalosine => Futalosine. Reaction R10695. No gene is listed for this step.
Step 4: Futalosine => Dehypoxanthine futalosine. Futalosine + H2O <=> Dehypoxanthine futalosine + Hypoxanthine (R08587, EC 3.2.2.26). Catalysed by futalosine hydrolase: GZH47_17370.
Step 5: Dehypoxanthine futalosine => Cyclic dehypoxanthine futalosine. Dehypoxanthine futalosine + S-Adenosyl-L-methionine <=> Cyclic dehypoxanthine futalosine + 5'-Deoxyadenosine + L-Methionine (R08588, EC 1.21.98.1). Catalysed by cyclic dehypoxanthinyl futalosine synthase: mqnC (GZH47_07430).
Step 6: Cyclic dehypoxanthine futalosine => 1,4-Dihydroxy-6-naphthoate. Cyclic dehypoxanthine futalosine <=> 1,4-Dihydroxy-6-naphthoate + Glycerone (R08589, EC 4.1.99.29). Catalysed by 5,8-dihydroxy-2-naphthoate synthase: GZH47_17365.

C1-unit interconversion, prokaryotes (module M00140, partly present)
Step 1: Tetrahydrofolate => 5,10-Methylenetetrahydrofolate. 5,10-Methylenetetrahydrofolate + Glycine + H2O <=> Tetrahydrofolate + L-Serine (R00945, EC 2.1.2.1). Catalysed by glycine hydroxymethyltransferase: GZH47_18070.
Step 2: 5,10-Methylenetetrahydrofolate <=> 5,10-Methenyltetrahydrofolate. 5,10-Methylenetetrahydrofolate + NADP+ <=> 5,10-Methenyltetrahydrofolate + NADPH (R01220, EC 1.5.1.5). Catalysed by methylenetetrahydrofolate dehydrogenase (NADP+) / methenyltetrahydrofolate cyclohydrolase: folD (GZH47_05080), GZH47_20570.
Step 3: 5,10-Methenyltetrahydrofolate <=> 10-Formyltetrahydrofolate. 5,10-Methenyltetrahydrofolate + H2O <=> 10-Formyltetrahydrofolate + H+ (R01655, EC 3.5.4.9). Catalysed by methylenetetrahydrofolate dehydrogenase (NADP+) / methenyltetrahydrofolate cyclohydrolase: folD, GZH47_20570.
Step 4: 10-Formyltetrahydrofolate => Tetrahydrofolate. Reaction R00943. No gene is listed for this step.

Further reactions
  1,4-Dihydroxy-2-naphthoyl-CoA => 1,4-Dihydroxy-2-naphthoate. 1,4-Dihydroxy-2-naphthoyl-CoA + H2O <=> 1,4-Dihydroxy-2-naphthoate + CoA (R07262, EC 3.1.2.28). Catalysed by 1,4-dihydroxy-2-naphthoyl-CoA hydrolase: GZH47_16695.
  Demethylmenaquinol => Menaquinol. Demethylmenaquinol + S-Adenosyl-L-methionine <=> Menaquinol + S-Adenosyl-L-homocysteine (R09736, EC 2.1.1.163). Catalysed by demethylmenaquinone methyltransferase / 2-methoxy-6-polyprenyl-1,4-benzoquinol methylase: GZH47_04580.
  4-Hydroxybenzoate + all-trans-Polyprenyl diphosphate => 4-Hydroxy-3-polyprenylbenzoate. all-trans-Polyprenyl diphosphate + 4-Hydroxybenzoate <=> 4-Hydroxy-3-polyprenylbenzoate + Diphosphate (R05000, EC 2.5.1.39). Catalysed by 4-hydroxybenzoate polyprenyltransferase: ubiA (GZH47_04575).
  4-Hydroxy-3-polyprenylbenzoate => 2-Polyprenylphenol. 2-Polyprenylphenol + CO2 <=> 4-Hydroxy-3-polyprenylbenzoate (R04985, EC 4.1.1.98). Catalysed by 4-hydroxy-3-polyprenylbenzoate decarboxylase: GZH47_14055; flavin prenyltransferase: GZH47_04570.
  2-Methoxy-6-all-trans-polyprenyl-1,4-benzoquinol => 5-Methoxy-2-methyl-3-(all-trans-polyprenyl)benzene-1,4-diol. S-Adenosyl-L-methionine + 2-Methoxy-6-all-trans-polyprenyl-1,4-benzoquinol <=> S-Adenosyl-L-homocysteine + 5-Methoxy-2-methyl-3-(all-trans-polyprenyl)benzene-1,4-diol (R09737, EC 2.1.1.201). Catalysed by demethylmenaquinone methyltransferase / 2-methoxy-6-polyprenyl-1,4-benzoquinol methylase: GZH47_04580.
  D-Fructose 6-phosphate => D-Mannose 6-phosphate. D-Mannose 6-phosphate <=> D-Fructose 6-phosphate (R00772, EC 5.3.1.8). Catalysed by mannose-6-phosphate isomerase: GZH47_22435.
  D-Glucose 1-phosphate => UDP-glucose. UTP + D-Glucose 1-phosphate <=> Diphosphate + UDP-glucose (R00289, EC 2.7.7.9). Catalysed by UTP--glucose-1-phosphate uridylyltransferase: galU (GZH47_08380), galU (GZH47_12375), galU (GZH47_20620), galU (GZH47_28355).
  UDP-glucose => UDP-glucuronate. UDP-glucose + H2O + 2 NAD+ <=> UDP-glucuronate + 2 NADH + 2 H+ (R00286, EC 1.1.1.22). Catalysed by UDPglucose 6-dehydrogenase: GZH47_08330, GZH47_11455, GZH47_28360.
  2-Oxo-3-hydroxy-4-phosphobutanoate <=> O-Phospho-4-hydroxy-L-threonine. O-Phospho-4-hydroxy-L-threonine + 2-Oxoglutarate <=> 2-Oxo-3-hydroxy-4-phosphobutanoate + L-Glutamate (R05085, EC 2.6.1.52). Catalysed by phosphoserine aminotransferase: serC (GZH47_07335).
  Thiamin monophosphate => Thiamine. Thiamin monophosphate + H2O <=> Thiamine + Orthophosphate (R02135, EC 3.1.3.1). Catalysed by alkaline phosphatase: GZH47_28175.
  Phosphoenolpyruvate => (2R)-O-Phospho-3-sulfolactate. (2R)-O-Phospho-3-sulfolactate <=> Sulfite + Phosphoenolpyruvate (R07476, EC 4.4.1.19). Catalysed by phosphosulfolactate synthase: GZH47_05160.
  (2R)-O-Phospho-3-sulfolactate => (2R)-3-Sulfolactate. (2R)-O-Phospho-3-sulfolactate + H2O <=> (2R)-3-Sulfolactate + Orthophosphate (R05789, EC 3.1.3.71). Catalysed by 2-phosphosulfolactate phosphatase: GZH47_05165, GZH47_29180.
  3-Aminopropanal => beta-Alanine. 3-Aminopropanal + NAD+ + H2O <=> beta-Alanine + NADH + H+ (R00904, EC 1.2.1.3). Catalysed by aldehyde dehydrogenase (NAD+): GZH47_23890.
  D-Ribose 5-phosphate + D-Glyceraldehyde 3-phosphate + L-Glutamine => Pyridoxal phosphate. D-Ribose 5-phosphate + D-Glyceraldehyde 3-phosphate + L-Glutamine <=> Pyridoxal phosphate + L-Glutamate + 3 H2O + Orthophosphate (R10089, EC 4.3.3.6). Catalysed by pyridoxal 5'-phosphate synthase pdxS subunit: pdxS (GZH47_15720); pyridoxal 5'-phosphate synthase pdxT subunit: pdxT (GZH47_15715).
  4-Amino-4-deoxychorismate => 4-Aminobenzoate. 4-Amino-4-deoxychorismate <=> 4-Aminobenzoate + Pyruvate (R05553, EC 4.1.3.38). Catalysed by 4-amino-4-deoxychorismate lyase: GZH47_15800.
  Phylloquinone => Phylloquinol. Phylloquinone + NADH + H+ <=> Phylloquinol + NAD+ (R03816, EC 1.6.5.2). Catalysed by NAD(P)H dehydrogenase (quinone): GZH47_09255; NAD(P)H dehydrogenase (quinone): GZH47_00615, GZH47_15260; NAD(P)H dehydrogenase (quinone): GZH47_00085, GZH47_16490.
  Heme => Heme O. Heme + H2O + trans,trans-Farnesyl diphosphate <=> Heme O + Diphosphate (R07411, EC 2.5.1.141). Catalysed by heme o synthase: cyoE (GZH47_07745).
  Heme O => Heme A. Heme O + H2O + 2 Acceptor <=> Heme A + 2 Reduced acceptor (R07412, EC 1.17.99.9). Catalysed by heme a synthase: GZH47_07675.
  GTP => 7,8-Dihydroneopterin 3'-triphosphate. GTP + H2O <=> 7,8-Dihydroneopterin 3'-triphosphate + Formate (R00424, EC 3.5.4.16). Catalysed by GTP cyclohydrolase IA: folE.
  7,8-Dihydroneopterin 3'-triphosphate => 6-Pyruvoyltetrahydropterin. 7,8-Dihydroneopterin 3'-triphosphate <=> 6-Pyruvoyltetrahydropterin + Triphosphate (R04286, EC 4.2.3.12). Catalysed by 6-pyruvoyltetrahydropterin/6-carboxytetrahydropterin synthase: queD (GZH47_28000), queD (GZH47_28025).
  4-Methyl-5-(2-phosphooxyethyl)thiazole + 4-Amino-5-hydroxymethyl-2-methylpyrimidine diphosphate => Thiamin monophosphate. 4-Amino-5-hydroxymethyl-2-methylpyrimidine diphosphate + 4-Methyl-5-(2-phosphooxyethyl)thiazole <=> Diphosphate + Thiamin monophosphate (R03223, EC 2.5.1.3). Catalysed by thiamine-phosphate pyrophosphorylase: GZH47_17245, thiE.
  Menaquinone => Menaquinol. Menaquinone + H+ + NADH <=> Menaquinol + NAD+ (R02964, EC 1.6.5.2). Catalysed by NAD(P)H dehydrogenase (quinone): GZH47_09255; NAD(P)H dehydrogenase (quinone): GZH47_00615, GZH47_15260; NAD(P)H dehydrogenase (quinone): GZH47_00085, GZH47_16490.
  NAD+ => NADP+. ATP + NAD+ <=> ADP + NADP+ (R00104, EC 2.7.1.23). Catalysed by NAD+ kinase: GZH47_22060.
  Dihydrofolate <=> Folate. Dihydrofolate + NAD+ <=> Folate + NADH + H+ (R02235, EC 1.5.1.3). Catalysed by dihydrofolate reductase: GZH47_29580.
  Folate => Tetrahydrofolate. Tetrahydrofolate + 2 NAD+ <=> Folate + 2 NADH + 2 H+ (R00937, EC 1.5.1.3). Catalysed by dihydrofolate reductase: GZH47_29580.
  Tetrahydrofolate <=> THF-L-glutamate. ATP + Tetrahydrofolate + L-Glutamate <=> ADP + Orthophosphate + THF-L-glutamate (R00942, EC 6.3.2.17). Catalysed by dihydrofolate synthase / folylpolyglutamate synthase: GZH47_27420.
  Folate => Tetrahydrofolate. Tetrahydrofolate + 2 NADP+ <=> Folate + 2 NADPH + 2 H+ (R00940, EC 1.5.1.3). Catalysed by dihydrofolate reductase: GZH47_29580.
  Dihydrofolate <=> Folate. Dihydrofolate + NADP+ <=> Folate + NADPH + H+ (R02236, EC 1.5.1.3). Catalysed by dihydrofolate reductase: GZH47_29580.
  UDP-glucuronate <=> UDP-D-galacturonate (R01385, EC 5.1.3.6). Catalysed by UDP-glucuronate 4-epimerase: GZH47_08325, GZH47_11450, GZH47_28335.
  Thiamine => 5-(2-Hydroxyethyl)-4-methylthiazole + 4-Amino-5-hydroxymethyl-2-methylpyrimidine. Thiamine + H2O <=> 4-Amino-5-hydroxymethyl-2-methylpyrimidine + 5-(2-Hydroxyethyl)-4-methylthiazole + H+ (R02133, EC 3.5.99.2). Catalysed by thiaminase (transcriptional activator TenA): tenA (GZH47_01780).
  4-Amino-5-hydroxymethyl-2-methylpyrimidine => 4-Amino-2-methyl-5-(phosphooxymethyl)pyrimidine. ATP + 4-Amino-5-hydroxymethyl-2-methylpyrimidine <=> ADP + 4-Amino-2-methyl-5-(phosphooxymethyl)pyrimidine (R03471, EC 2.7.1.49). Catalysed by hydroxymethylpyrimidine/phosphomethylpyrimidine kinase: thiD.
  5-(2-Hydroxyethyl)-4-methylthiazole => 4-Methyl-5-(2-phosphooxyethyl)thiazole. ATP + 5-(2-Hydroxyethyl)-4-methylthiazole <=> ADP + 4-Methyl-5-(2-phosphooxyethyl)thiazole (R04448, EC 2.7.1.50). Catalysed by hydroxyethylthiazole kinase: thiM (GZH47_17255).
  Enzyme N6-(dihydrolipoyl)lysine <=> Enzyme N6-(lipoyl)lysine. Enzyme N6-(dihydrolipoyl)lysine + NAD+ <=> Enzyme N6-(lipoyl)lysine + NADH + H+ (R07618, EC 1.8.1.4). Catalysed by dihydrolipoyl dehydrogenase: lpdA (GZH47_04995), lpdA (GZH47_29565).
  L-Methionine => S-Adenosyl-L-methionine. Orthophosphate + Diphosphate + S-Adenosyl-L-methionine <=> ATP + L-Methionine + H2O (R00177, EC 2.5.1.6). Catalysed by S-adenosylmethionine synthetase: GZH47_18350.
  Nicotinate => Nicotinate D-ribonucleotide. Nicotinate D-ribonucleotide + Diphosphate + ADP + Orthophosphate <=> Nicotinate + 5-Phospho-alpha-D-ribose 1-diphosphate + ATP + H2O + H+ (R01724, EC 6.3.4.21). Catalysed by nicotinate phosphoribosyltransferase: GZH47_11095.
  Cob(I)alamin => Cobamide coenzyme. ATP + Cob(I)alamin <=> Triphosphate + Cobamide coenzyme (R01492, EC 2.5.1.17). Catalysed by cob(I)alamin adenosyltransferase: GZH47_22885, GZH47_31135.
  3-(4-Hydroxyphenyl)pyruvate => Homogentisate. 3-(4-Hydroxyphenyl)pyruvate + Oxygen <=> Homogentisate + CO2 (R02521, EC 1.13.11.27). Catalysed by 4-hydroxyphenylpyruvate dioxygenase: hppD (GZH47_31205).
  L-Cysteine => [Enzyme]-S-sulfanylcysteine. [Enzyme]-cysteine + L-Cysteine <=> [Enzyme]-S-sulfanylcysteine + L-Alanine (R07460, EC 2.8.1.7). Catalysed by cysteine desulfurase: GZH47_05825, GZH47_27750.
  Octanoic acid => [Lipoyl-carrier protein E2]-N6-octanoyl-L-lysine. ATP + Octanoic acid + Lipoyl-carrier protein E2 <=> [Lipoyl-carrier protein E2]-N6-octanoyl-L-lysine + AMP + Diphosphate (R12429, EC 6.3.1.20). Catalysed by lipoate---protein ligase: GZH47_09635.
  7,8-Dihydrobiopterin => Tetrahydrobiopterin. Tetrahydrobiopterin + NADP+ <=> 7,8-Dihydrobiopterin + NADPH + H+ (R11765, EC 1.5.1.3). Catalysed by dihydrofolate reductase: GZH47_29580.
  THF-polyglutamate <=> THF-polyglutamate. ATP + THF-polyglutamate(n) + L-Glutamate <=> ADP + Orthophosphate + THF-polyglutamate(n+1) (R04241, EC 6.3.2.17). Catalysed by dihydrofolate synthase / folylpolyglutamate synthase: GZH47_27420.

Modules complete in this genome
  Riboflavin biosynthesis, plants and bacteria, GTP => riboflavin/FMN/FAD (M00125)
  Tetrahydrofolate biosynthesis, GTP => THF (M00126)
  Adenine ribonucleotide biosynthesis, IMP => ADP,ATP (M00049)
  Pyrimidine ribonucleotide biosynthesis, UMP => UDP/UTP,CDP/CTP (M00052)
  NAD biosynthesis, aspartate => quinolinate => NAD (M00115)
  Pantothenate biosynthesis, valine/L-aspartate => pantothenate (M00119)
  Coenzyme A biosynthesis, pantothenate => CoA (M00120)
  Lipoic acid biosynthesis, plants and bacteria, octanoyl-ACP => dihydrolipoyl-E2/H (M00881)
  Molybdenum cofactor biosynthesis, GTP => molybdenum cofactor (M00880)
  Heme biosynthesis, bacteria, glutamyl-tRNA => coproporphyrin III => heme (M00926)
  Pyridoxal phosphate biosynthesis, R5P + glyceraldehyde-3P + glutamine => pyridoxal-P (M00916)
